kaleta_new (LewisLabUCSD/celegans_reconciliation): phenylalanine degradation
Organism: Caenorhabditis elegans
6 reactions and 7 genes.

1. L-Phenylalanine:2-oxoglutarate aminotransferase (R_RXN909_57_c), EC 2.6.1.5
   2-Oxoglutarate + phenylalanine <-> L-glutamate + Phenylpyruvate  (cytosol)
   Genes: tatn-1 [WBGene00009628]
   Evidence: PMID 15338614, 17850180
   Note: Synonyms: none
proteins: F42D1.2
citations:

2. Aromatic amino acid transferase (R_PHEAMINOTRANS_DEG_RXN_c), EC 2.6.1.1
   L-glutamate + Phenylpyruvate <-> 2-Oxoglutarate + phenylalanine  (cytosol)
   Genes: (got-1.2 [WBGene00020146]) or (got-1.1 [WBGene00020145]) or (got-2.2 [WBGene00015778]) or (got-1.3 [WBGene00015771])
   Note: Synonyms: none
proteins: T01C8.5, T01C8.4, MONOMER909-666, C14E2.2
citations:

3. Phenylpyruvate:oxygen oxidoreductase (hydroxylating,decarboxylating) (R_RXN909_55_c), EC 1.13.11.27
   Phenylpyruvate + O2 -> 2-Hydroxyphenylacetate + CO2  (cytosol)
   Genes: hpd-1 [WBGene00001993]
   Note: Synonyms: none
proteins: T21C12.2
citations:

4. RXN909 56 c (R_RXN909_56_c), EC 1.14.13.-
   2-Hydroxyphenylacetate + H+ + NADH + O2 -> H2O + Homogentisate + NAD+  (cytosol)
   Note: Synonyms: none
citations:

5. L-Phenylalanine:2-oxoglutarate aminotransferase (R_RXN909_57_m), EC 2.6.1.5
   2-Oxoglutarate + phenylalanine <-> L-glutamate + Phenylpyruvate  (mitochondrion)
   Genes: tatn-1 [WBGene00009628]
   Evidence: PMID 15338614, 17850180
   Note: Synonyms: none
proteins: F42D1.2
citations:

6. Aromatic amino acid transferase (R_PHEAMINOTRANS_DEG_RXN_m), EC 2.6.1.1
   L-glutamate + Phenylpyruvate <-> 2-Oxoglutarate + phenylalanine  (mitochondrion)
   Genes: (got-2.1 [WBGene00016652]) or (got-2.2 [WBGene00015778])
   Note: Synonyms: none
proteins: C44E4.3, MONOMER909-666
citations:

Genes: tatn-1, got-1.2, got-1.1, got-2.2, got-1.3, got-2.1, hpd-1